Cardiolipin Biosynthesis CL(i-14:0/i-14:0/i-17:0/i-18:0) (SMP0062501, PW063453)

Organism: Homo sapiens
Category: Disease

Description:
Cardiolipin (CL) is an important component of the inner mitochondrial membrane where it constitutes about 20% of the total lipid composition. It is essential for the optimal function of numerous enzymes that are involved in mitochondrial energy metabolism. (Wikipedia) Cardiolipin biosynthesis occurs mainly in the mitochondria, but there also exists an alternative synthesis route for CDP-diacylglycerol that takes place in the endoplasmic reticulum. This second route may supplement this pathway. All membrane-localized enzymes are coloured dark green in the image. First, dihydroxyacetone phosphate (or glycerone phosphate) from glycolysis is used by the cytosolic enzyme glycerol-3-phosphate dehydrogenase [NAD(+)] to synthesize sn-glycerol 3-phosphate. Second, the mitochondrial outer membrane enzyme glycerol-3-phosphate acyltransferase esterifies an acyl-group to the sn-1 position of sn-glycerol 3-phosphate to form 1-acyl-sn-glycerol 3-phosphate (lysophosphatidic acid or LPA). Third, the enzyme 1-acyl-sn-glycerol-3-phosphate acyltransferase converts LPA into phosphatidic acid (PA or 1,2-diacyl-sn-glycerol 3-phosphate) by esterifying an acyl-group to the sn-2 position of the glycerol backbone. PA is then transferred to the inner mitochondrial membrane to continue cardiolipin synthesis. Fourth, magnesium-dependent phosphatidate cytidylyltransferase catalyzes the conversion of PA into CDP-diacylglycerol. Fifth, CDP-diacylglycerol--glycerol-3-phosphate 3-phosphatidyltransferase synthesizes phosphatidylglycerophosphate (PGP). Sixth, phosphatidylglycerophosphatase and protein-tyrosine phosphatase dephosphorylates PGP to form phosphatidylglycerol (PG). Last, cardiolipin synthase catalyzes the synthesis of cardiolipin by transferring a phosphatidyl group from a second CDP-diacylglycerol to PG. It requires a divalent metal cation cofactor. Newly synthesized cardiolipins undergo remodeling, a process carried out by the enzyme tafazzin. A mutated tafazzin gene disrupts this post-synthetic remodeling and causes Barth syndrome (BTHS), an X-linked human disease (PMID: 16973164). BTHS patients seem to lack acyl specificity and consequently, many potential cardiolipin species can exist (PMID: 16226238).

Reactions:
1. NADH + Dihydroxyacetone phosphate + Hydrogen Ion => NAD + Glycerol 3-phosphate; catalysed by Glycerol-3-phosphate dehydrogenase [NAD(+)], cytoplasmic (GPD1)
2. Isotetradecanoyl-CoA + Glycerol 3-phosphate => Coenzyme A + LPA(i-14:0/0:0); catalysed by Glycerol-3-phosphate acyltransferase 1, mitochondrial (GPAM)
3. LPA(i-14:0/0:0) + Isotetradecanoyl-CoA => Coenzyme A + PA(i-14:0/i-14:0); catalysed by 1-acyl-sn-glycerol-3-phosphate acyltransferase epsilon (AGPAT5)
4. PA(i-14:0/i-14:0) + Cytidine triphosphate => CDP-DG(i-14:0/i-14:0) + Pyrophosphate; catalysed by Phosphatidate cytidylyltransferase 2 (CDS2); EC 2.7.7.41
5. CDP-DG(i-14:0/i-14:0) + Glycerol 3-phosphate => Cytidine monophosphate + PGP(i-14:0/i-14:0); catalysed by CDP-diacylglycerol--glycerol-3-phosphate 3-phosphatidyltransferase, mitochondrial (PGS1); EC 2.7.8.5
6. PGP(i-14:0/i-14:0) + Water => PG(i-14:0/i-14:0) + Phosphate; catalysed by Phosphatidylglycerophosphatase and protein-tyrosine phosphatase 1 (PTPMT1)
7. PG(i-14:0/i-14:0) + CDP-DG(i-17:0/i-18:0) => Cytidine monophosphate + CL(i-14:0/i-14:0/i-17:0/i-18:0); catalysed by Cardiolipin synthase (CRLS1)

Linked pathways:
Glycolysis via Dihydroxyacetone phosphate

Proteins:
Phosphatidate cytidylyltransferase 2 (CDS2, O95674); Cardiolipin synthase (CRLS1, Q9UJA2); CDP-diacylglycerol--glycerol-3-phosphate 3-phosphatidyltransferase, mitochondrial (PGS1, Q32NB8); Glycerol-3-phosphate acyltransferase 1, mitochondrial (GPAM, Q9HCL2); Glycerol-3-phosphate dehydrogenase [NAD(+)], cytoplasmic (GPD1, P21695); Phosphatidylglycerophosphatase and protein-tyrosine phosphatase 1 (PTPMT1, Q8WUK0); 1-acyl-sn-glycerol-3-phosphate acyltransferase epsilon (AGPAT5, Q9NUQ2)

Metabolites:
CDP-DG(i-14:0/i-14:0); CDP-DG(i-17:0/i-18:0); CL(i-14:0/i-14:0/i-17:0/i-18:0); Coenzyme A; Cytidine monophosphate; Cytidine triphosphate; Dihydroxyacetone phosphate; Glycerol 3-phosphate; Hydrogen Ion; Isotetradecanoyl-CoA; LPA(i-14:0/0:0); NAD; NADH; PA(i-14:0/i-14:0); PG(i-14:0/i-14:0); PGP(i-14:0/i-14:0); Phosphate; Pyrophosphate; Water

References:
PMID 16678169, PMID 21173190, PMID 22409430, PMID 18238778, PMID 16460752, PMID 24549054, PMID 7772607, PMID 14702039, PMID 17974005